Unconfirmed_Organism:_Genus_species_SEED_model (diCenzo-GC/M14_genome_analyses): Pyrimidine metabolism
Organism: an organism or community that the file does not name
70 reactions and 94 genes.
The model file names no subsystems; reactions are grouped by the subsystem or pathway that their identifiers have in BiGG, VMH, KEGG or MetaCyc, so a group may be only a fragment of its pathway.

1. ATP:CMP phosphotransferase (rxn00364_c0), EC 2.7.4.14, 2.7.4.25
   ATP + CMP + H+ ⇌ ADP + CDP  (cytosol_0)
   Genes: BLJAPNOD_00415 or CDS_408

2. 2'-Deoxycytidine diphosphate:oxidized-thioredoxin 2'-oxidoreductase (rxn06076_c0), EC 1.17.4.1
   CDP + trdrd → H2O + dCDP + trdox  (cytosol_0)
   Genes: BLJAPNOD_05908 and BLJAPNOD_05907 and BLJAPNOD_05909

3. ATP dCDP phosphotransferase (rxn01673_c0), EC 2.7.4.6
   ATP + dCDP ⇌ ADP + dCTP  (cytosol_0)
   Genes: BLJAPNOD_03447 or CDS_3379

4. dCTP:cytidine 5'-phosphotransferase (rxn01705_c0), EC 2.7.1.48
   dCTP + Cytidine ⇌ CMP + H+ + dCDP  (cytosol_0)
   Genes: CDS_4016 or CDS_4436

5. ATP dCMP phosphotransferase (rxn01219_c0), EC 2.7.4.14, 2.7.4.25
   ATP + H+ + dCMP ⇌ ADP + dCDP  (cytosol_0)
   Genes: CDS_408 or BLJAPNOD_00415

6. dCTP:uridine 5'-phosphotransferase (rxn01674_c0), EC 2.7.1.48
   Uridine + dCTP ⇌ H+ + UMP + dCDP  (cytosol_0)
   Genes: CDS_4016 or CDS_4436

7. dATP:uridine 5'-phosphotransferase (rxn01129_c0), EC 2.7.1.48
   dATP + Uridine ⇌ H+ + UMP + dADP  (cytosol_0)
   Genes: CDS_4436 or CDS_4016

8. dTTP:uridine 5'-phosphotransferase (rxn01516_c0), EC 2.7.1.48
   Uridine + TTP ⇌ H+ + UMP + dTDP  (cytosol_0)
   Genes: CDS_4016 or CDS_4436

9. Uridine 5'-monophosphate phosphohydrolase (rxn00708_c0), EC 3.1.3.5
   H2O + UMP → Phosphate + Uridine  (cytosol_0)
   Genes: BLJAPNOD_01210 or BLJAPNOD_05596

10. UTP:uridine 5'-phosphotransferase (rxn00712_c0), EC 2.7.1.48
   UTP + Uridine ⇌ UDP + H+ + UMP  (cytosol_0)
   Genes: CDS_4016 or CDS_4436

11. dGTP:uridine 5'-phosphotransferase (rxn01370_c0), EC 2.7.1.48
   dGTP + Uridine ⇌ H+ + UMP + dGDP  (cytosol_0)
   Genes: CDS_4016 or CDS_4436

12. GTP:uridine 5'-phosphotransferase (rxn00713_c0), EC 2.7.1.48
   GTP + Uridine ⇌ GDP + H+ + UMP  (cytosol_0)
   Genes: CDS_4016 or CDS_4436

13. ATP UMP phosphotransferase (rxn00119_c0), EC 2.7.4.14, 2.7.4.22, 2.7.4.4
   ATP + H+ + UMP ⇌ ADP + UDP  (cytosol_0)
   Genes: CDS_3001 or (BLJAPNOD_03199 or CDS_3142) or (BLJAPNOD_04780 or BLJAPNOD_03466 or CDS_3398)

14. ATP:uridine 5'-phosphotransferase (rxn00709_c0), EC 2.7.1.48
   ATP + Uridine ⇌ ADP + H+ + UMP  (cytosol_0)
   Genes: CDS_4016 or CDS_4436

15. dUTP:uridine 5'-phosphotransferase (rxn01679_c0), EC 2.7.1.48
   Uridine + dUTP ⇌ H+ + UMP + dUDP  (cytosol_0)
   Genes: CDS_4016 or CDS_4436

16. ITP:uridine 5'-phosphotransferase (rxn00715_c0), EC 2.7.1.48
   ITP + Uridine ⇌ H+ + IDP + UMP  (cytosol_0)
   Genes: CDS_4016 or CDS_4436

17. ITP:cytidine 5'-phosphotransferase (rxn00707_c0), EC 2.7.1.48
   ITP + Cytidine ⇌ CMP + H+ + IDP  (cytosol_0)
   Genes: (CDS_408 or BLJAPNOD_00415) or (CDS_4016 or CDS_4436)

18. dUTP:cytidine 5'-phosphotransferase (rxn01706_c0), EC 2.7.1.48
   dUTP + Cytidine ⇌ CMP + H+ + dUDP  (cytosol_0)
   Genes: CDS_4436 or CDS_4016

19. ATP dUDP phosphotransferase (rxn01678_c0), EC 2.7.4.6
   ATP + dUDP ⇌ ADP + dUTP  (cytosol_0)
   Genes: BLJAPNOD_03447 or CDS_3379

20. dUTP nucleotidohydrolase (rxn01519_c0), EC 3.6.1.19, 3.6.1.23
   H2O + dUTP → PPi + 2 H+ + dUMP  (cytosol_0)
   Genes: (CDS_276 or BLJAPNOD_00282) or (BLJAPNOD_00306 or CDS_300)

21. ATP:deoxyuridine 5'-phosphotransferase (rxn01518_c0), EC 2.7.1.21
   ATP + Deoxyuridine ⇌ ADP + H+ + dUMP  (cytosol_0)
   Genes: CDS_1783 or BLJAPNOD_01815

22. dCTP aminohydrolase (dUMP-forming) (rxn05059_c0), EC 3.5.4.30
   2 H2O + dCTP ⇌ PPi + NH3 + H+ + dUMP  (cytosol_0)
   Genes: CDS_542 or BLJAPNOD_00552

23. ATP dUMP phosphotransferase (rxn01517_c0), EC 2.7.4.4, 2.7.4.9
   ATP + H+ + dUMP ⇌ ADP + dUDP  (cytosol_0)
   Genes: CDS_3001 or (BLJAPNOD_03466 or CDS_3398 or BLJAPNOD_04780)

24. 2 Deoxyuridine 5 monophosphate phosphohydrolase (rxn01521_c0), EC 3.1.3.5
   H2O + dUMP → Phosphate + Deoxyuridine  (cytosol_0)
   Genes: (BLJAPNOD_01210 or BLJAPNOD_05596) or BLJAPNOD_03022

25. deoxyuridine:orthophosphate 2-deoxy-D-ribosyltransferase (rxn01799_c0), EC 2.4.2.1, 2.4.2.23, 2.4.2.3
   Phosphate + Deoxyuridine ⇌ Uracil + deoxyribose-1-phosphate  (cytosol_0)
   Genes: BLJAPNOD_00551 or BLJAPNOD_03848

26. 5,6-Dihydrouracil:NAD+ oxidoreductase (rxn00719_c0), EC 1.3.1.1
   NAD + Hydrouracil ⇌ NADH + H+ + Uracil  (cytosol_0)
   Genes: CDS_1366

27. uracil hydro lyase adding D ribose 5 phosphatepseudouridine 5 phosphate forming (rxn00776_c0), EC 3.2.-.-, 4.2.1.70
   Uracil + ribose-5-phosphate → H2O + Pseudouridine 5'-phosphate  (cytosol_0)
   Genes: ((CDS_427 or BLJAPNOD_00435) and (CDS_185 or BLJAPNOD_00191)) or unknown genes and (BLJAPNOD_01323 or CDS_1295) and (CDS_3832 or CDS_4280 or BLJAPNOD_03904 or BLJAPNOD_04355) and (CDS_3130 or BLJAPNOD_03187))

28. UMP diphosphate phospho alpha D ribosyltransferase (rxn00711_c0), EC 2.4.2.9
   Uracil + PRPP → PPi + H+ + UMP  (cytosol_0)
   Genes: unknown gene and (BLJAPNOD_00548 or CDS_538)

29. 5,6-Dihydrouracil:NADP+ oxidoreductase (rxn00720_c0), EC 1.3.1.2
   NADP + Hydrouracil ⇌ NADPH + H+ + Uracil  (cytosol_0)
   Genes: BLJAPNOD_01680

30. thymidine phosphate deoxy alpha D ribosyltransferase (rxn01146_c0), EC 2.4.2.2, 2.4.2.4
   Phosphate + Thymidine ⇌ Thymine + deoxyribose-1-phosphate  (cytosol_0)
   Genes: CDS_5142 or BLJAPNOD_00550 or BLJAPNOD_05222 or CDS_540

31. 5,6-Dihydrothymine:NADP+ oxidoreductase (rxn01028_c0), EC 1.3.1.2
   NADP + Dihydrothymine ⇌ NADPH + H+ + Thymine  (cytosol_0)
   Genes: BLJAPNOD_01680

32. 5,6-Dihydrothymine:NAD+ oxidoreductase (rxn01027_c0), EC 1.3.1.1
   NAD + Dihydrothymine ⇌ NADH + H+ + Thymine  (cytosol_0)
   Genes: CDS_1366

33. 5,10-Methylenetetrahydrofolate:dUMP C-methyltransferase (rxn01520_c0), EC 2.1.1.45
   5-10-Methylenetetrahydrofolate + dUMP → dTMP + Dihydrofolate  (cytosol_0)
   Genes: BLJAPNOD_02145 or CDS_2107

34. Thymidylate 5'-phosphohydrolase (rxn01145_c0), EC 3.1.3.35, 3.1.3.5
   H2O + dTMP → Phosphate + Thymidine  (cytosol_0)
   Genes: BLJAPNOD_05596 or BLJAPNOD_01210

35. ATP:thymidine 5'-phosphotransferase (rxn01143_c0), EC 2.7.1.21
   ATP + Thymidine ⇌ ADP + H+ + dTMP  (cytosol_0)
   Genes: BLJAPNOD_01815 or CDS_1783

36. ATP:dTMP phosphotransferase (rxn01513_c0), EC 2.7.4.12, 2.7.4.13, 2.7.4.9
   ATP + H+ + dTMP ⇌ ADP + dTDP  (cytosol_0)
   Genes: BLJAPNOD_02837 or CDS_2792

37. dTTP:cytidine 5'-phosphotransferase (rxn01515_c0), EC 2.7.1.48
   TTP + Cytidine ⇌ CMP + H+ + dTDP  (cytosol_0)
   Genes: CDS_4016 or CDS_4436

38. ATP dTDP phosphotransferase (rxn01512_c0), EC 2.7.4.6
   ATP + dTDP ⇌ ADP + TTP  (cytosol_0)
   Genes: BLJAPNOD_03447 or CDS_3379

39. dGTP:cytidine 5'-phosphotransferase (rxn01510_c0), EC 2.7.1.48
   dGTP + Cytidine ⇌ CMP + H+ + dGDP  (cytosol_0)
   Genes: CDS_4016 or CDS_4436

40. dATP:cytidine 5'-phosphotransferase (rxn01128_c0), EC 2.7.1.48
   dATP + Cytidine ⇌ CMP + H+ + dADP  (cytosol_0)
   Genes: CDS_4016 or CDS_4436

41. dCTP aminohydrolase (rxn01672_c0), EC 3.5.4.13
   H2O + H+ + dCTP → NH3 + dUTP  (cytosol_0)
   Genes: CDS_99 or BLJAPNOD_00102

42. NADPH oxidized thioredoxin oxidoreductase (rxn05289_c0), EC 1.6.4.5, 1.8.1.9
   NADPH + H+ + trdox ⇌ NADP + trdrd  (cytosol_0)
   Genes: BLJAPNOD_01516 or CDS_2758 or BLJAPNOD_02803

43. 2 Deoxyuridine 5 diphosphate oxidized thioredoxin 2 oxidoreductase (rxn06075_c0), EC 1.17.4.1
   UDP + trdrd → H2O + dUDP + trdox  (cytosol_0)
   Genes: BLJAPNOD_05907 and BLJAPNOD_05909 and BLJAPNOD_05908

44. ATP CDP phosphotransferase (rxn00409_c0), EC 2.7.4.6
   ATP + CDP ⇌ ADP + CTP  (cytosol_0)
   Genes: BLJAPNOD_03447 or CDS_3379

45. UTP:ammonia ligase(ADP-forming) (rxn00410_c0), EC 6.3.4.2
   ATP + NH3 + UTP ⇌ ADP + Phosphate + CTP + 2 H+  (cytosol_0)
   Genes: (BLJAPNOD_03128 or CDS_3072) or (BLJAPNOD_00733 or CDS_721)

46. CTP aminohydrolase (rxn00407_c0), EC 3.5.4.13
   H2O + CTP + H+ → NH3 + UTP  (cytosol_0)
   Genes: CDS_99 or BLJAPNOD_00102

47. UTP L glutamine amido ligase ADP forming (rxn00412_c0), EC 6.3.4.2
   H2O + ATP + L-Glutamine + UTP → ADP + Phosphate + L-Glutamate + CTP + 2 H+  (cytosol_0)
   Genes: (BLJAPNOD_03128 or CDS_3072) or (CDS_721 or BLJAPNOD_00733)

48. UTP:cytidine 5'-phosphotransferase (rxn00368_c0), EC 2.7.1.48
   UTP + Cytidine ⇌ UDP + CMP + H+  (cytosol_0)
   Genes: CDS_4436 or CDS_4016

49. ATP UDP phosphotransferase (rxn00117_c0), EC 2.7.4.6
   ATP + UDP ⇌ ADP + UTP  (cytosol_0)
   Genes: CDS_3379 or BLJAPNOD_03447

50. 2'-Deoxycytidine 5'-monophosphate phosphohydrolase (rxn01218_c0), EC 3.1.3.-, 3.1.3.5
   H2O + dCMP → Phosphate + Deoxycytidine  (cytosol_0)
   Genes: BLJAPNOD_01210 or BLJAPNOD_05596

51. Deoxycytidine aminohydrolase (rxn01800_c0), EC 3.5.4.14, 3.5.4.5
   H2O + H+ + Deoxycytidine → NH3 + Deoxyuridine  (cytosol_0)
   Genes: (CDS_542 or BLJAPNOD_00552) or BLJAPNOD_04026

52. Cytosine aminohydrolase (rxn00717_c0), EC 3.5.4.1
   H2O + H+ + Cytosine → NH3 + Uracil  (cytosol_0)
   Genes: BLJAPNOD_06824 or BLJAPNOD_05642

53. UDP glucose glucophosphohydrolase (rxn00212_c0), EC 3.6.1.45, 3.6.1.8, 3.6.1.9
   H2O + UDP-glucose → 2 H+ + Glucose-1-phosphate + UMP  (cytosol_0)
   Genes: BLJAPNOD_05596

54. Orotidine 5 phosphate diphosphate phospho alpha D ribosyl transferase (rxn01362_c0), EC 2.4.2.10
   PRPP + Orotate → PPi + H+ + Orotidylic acid  (cytosol_0)
   Genes: (CDS_133 or CDS_4549 or BLJAPNOD_00138 or CDS_1405) or (CDS_3421 or BLJAPNOD_03489)

55. orotidine 5 phosphate carboxy lyase UMP forming (rxn00710_c0), EC 4.1.1.23
   H+ + Orotidylic acid → CO2 + UMP  (cytosol_0)
   Genes: BLJAPNOD_00302 or CDS_296

56. (S)-Dihydroorotate amidohydrolase (rxn01465_c0), EC 3.5.2.3
   H2O + S-Dihydroorotate ⇌ H+ + N-Carbamoyl-L-aspartate  (cytosol_0)
   Genes: (CDS_3227 or BLJAPNOD_00139 or CDS_134 or BLJAPNOD_03288) or (BLJAPNOD_04779 or CDS_4703 or CDS_2308)

57. 2',3'-Cyclic CMP 3'-nucleotidohydrolase (rxn02762_c0), EC 3.1.4.16
   H2O + 2',3'-Cyclic CMP → H+ + 3'-CMP  (cytosol_0)
   Genes: BLJAPNOD_02866

58. Cytidine-5'-monophosphate phosphohydrolase (rxn00363_c0), EC 3.1.3.5, 3.1.3.91
   H2O + CMP → Phosphate + Cytidine  (cytosol_0)
   Genes: BLJAPNOD_05596 or BLJAPNOD_01210

59. GTP:cytidine 5'-phosphotransferase (rxn00369_c0), EC 2.7.1.-, 2.7.1.48
   GTP + Cytidine ⇌ GDP + CMP + H+  (cytosol_0)
   Genes: CDS_4016 or CDS_4436

60. ATP:cytidine 5'-phosphotransferase (rxn00365_c0), EC 2.7.1.-, 2.7.1.213, 2.7.1.48
   ATP + Cytidine ⇌ ADP + CMP + H+  (cytosol_0)
   Genes: CDS_4436 or CDS_4016

61. Cytidine aminohydrolase (rxn01368_c0), EC 3.5.4.5
   H2O + H+ + Cytidine → NH3 + Uridine  (cytosol_0)
   Genes: (BLJAPNOD_00552 or CDS_542) or BLJAPNOD_04026

62. 2',3'-Cyclic UMP 3'-nucleotidohydrolase (rxn02522_c0), EC 3.1.4.16
   H2O + 2',3'-Cyclic UMP → H+ + 3'-UMP  (cytosol_0)
   Genes: BLJAPNOD_02866

63. 5-Methylcytosine aminohydrolase (rxn01025_c0), EC 3.5.4.1
   H2O + H+ + 5-Methylcytosine → NH3 + Thymine  (cytosol_0)
   Genes: BLJAPNOD_05642 or BLJAPNOD_06824

64. P1 P4 bis5 uridyl tetraphosphate uridylohydrolase (rxn00714_c0), EC 3.6.1.17
   H2O + UppppU → UTP + H+ + UMP  (cytosol_0)
   Genes: BLJAPNOD_03064

65. hydrogen carbonate L glutamine amido ligase ADP forming carbamate phosphorylating (rxn00414_c0), EC 6.3.5.5
   H2O + 2 ATP + L-Glutamine + H2CO3 → 2 ADP + Phosphate + L-Glutamate + 2 H+ + Carbamoylphosphate  (cytosol_0)
   Genes: (CDS_2768 or BLJAPNOD_02813) and (CDS_1879 or BLJAPNOD_01912)

66. Carbamoyl-phosphate:L-aspartate carbamoyltransferase (rxn01018_c0), EC 2.1.3.2
   L-Aspartate + Carbamoylphosphate → Phosphate + H+ + N-Carbamoyl-L-aspartate  (cytosol_0)
   Genes: BLJAPNOD_03287 or CDS_3226

67. 5,6-Dihydrouracil amidohydrolase (rxn01626_c0), EC 3.5.2.2
   H2O + Hydrouracil → H+ + 3-Ureidopropanoate  (cytosol_0)
   Genes: (BLJAPNOD_06367 or BLJAPNOD_01672) or (BLJAPNOD_03667 or BLJAPNOD_06037)

68. N-Carbamoyl-beta-alanine amidohydrolase (rxn00654_c0), EC 3.5.1.6
   H2O + 2 H+ + 3-Ureidopropanoate → CO2 + NH3 + beta-Alanine  (cytosol_0)
   Genes: BLJAPNOD_05986 or BLJAPNOD_01673 or BLJAPNOD_04550

69. 5,6-Dihydrothymine amidohydrolase (rxn02190_c0), EC 3.5.2.2
   H2O + Dihydrothymine → H+ + 3-Ureidoisobutyrate  (cytosol_0)
   Genes: (BLJAPNOD_01672 or BLJAPNOD_06367) or (BLJAPNOD_06037 or BLJAPNOD_03667)

70. 3-Ureidoisobutyrate amidohydrolase (rxn03188_c0), EC 3.5.1.6
   H2O + 2 H+ + 3-Ureidoisobutyrate → CO2 + NH3 + 3-Aminoisobutanoate  (cytosol_0)
   Genes: BLJAPNOD_05986 or BLJAPNOD_01673 or BLJAPNOD_04550